Cardiolipin Biosynthesis CL(8:0/14:0/16:0/a-21:0) (SMP0308920)

Organism: Mus musculus
Category: Metabolite Pathway / Metabolic

Summary
Cardiolipin (CL) is an important component of the inner mitochondrial membrane where it constitutes about 20% of the total lipid composition. It is essential for the optimal function of numerous enzymes that are involved in mitochondrial energy metabolism (Wikipedia). Cardiolipin biosynthesis occurs mainly in the mitochondria, but there also exists an alternative synthesis route for CDP-diacylglycerol that takes place in the endoplasmic reticulum. This second route may supplement this pathway. All membrane-localized enzymes are coloured dark green in the image. First, dihydroxyacetone phosphate (or glycerone phosphate) from glycolysis is used by the cytosolic enzyme glycerol-3-phosphate dehydrogenase [NAD(+)] to synthesize sn-glycerol 3-phosphate. Second, the mitochondrial outer membrane enzyme glycerol-3-phosphate acyltransferase esterifies an acyl-group to the sn-1 position of sn-glycerol 3-phosphate to form 1-acyl-sn-glycerol 3-phosphate (lysophosphatidic acid or LPA). Third, the enzyme 1-acyl-sn-glycerol-3-phosphate acyltransferase converts LPA into phosphatidic acid (PA or 1,2-diacyl-sn-glycerol 3-phosphate) by esterifying an acyl-group to the sn-2 position of the glycerol backbone. PA is then transferred to the inner mitochondrial membrane to continue cardiolipin synthesis. Fourth, magnesium-dependent phosphatidate cytidylyltransferase catalyzes the conversion of PA into CDP-diacylglycerol. Fifth, CDP-diacylglycerol--glycerol-3-phosphate 3-phosphatidyltransferase synthesizes phosphatidylglycerophosphate (PGP). Sixth, phosphatidylglycerophosphatase and protein-tyrosine phosphatase dephosphorylates PGP to form phosphatidylglycerol (PG). Last, cardiolipin synthase catalyzes the synthesis of cardiolipin by transferring a phosphatidyl group from a second CDP-diacylglycerol to PG. It requires a divalent metal cation cofactor.

References
PMID 3027100, PMID 3755721, PMID 3015943, PMID 1721057, PMID 16682971, PMID 16141072